Carbon fixation pathways in prokaryotes - Methylorubrum extorquens PA1
KEGG pathway mex00720
Organism: Methylorubrum extorquens PA1 (Prokaryotes > Bacteria > Alphaproteobacteria > Methylorubrum)
Genes are placed on KEGG's reference pathway by orthology. The organism may not use every step.
Class: Metabolism > Energy metabolism

Carbon fixation is an important pathway for autotrophs living in various environments. Plants and cyanobacteria fix CO2 as organic compounds using solar energy mainly by the reductive pentose phosphate cycle (also called Calvin cycle, Calvin-Benson cycle, or Calvin-Benson-Bassham cycle). There are, at least, five additional carbon fixation pathways known to exist in autotrophic bacteria and archaea, which differ in reducing compounds, energy source, and oxygen sensitivity of enzymes. (i) The reductive citric acid cycle (Arnon-Buchanan cycle) is found in microaerophiles and anaerobes, such as green sulfur bacteria. In one complete turn of this cycle, four molecules of CO2 are fixed by the enzymes that are sensitive to oxygen, resulting in the production of one molecule of oxaloacetate, which is itself an intermediate of the cycle. (ii) The reductive acetyl-CoA pathway (Wood-Ljungdahl pathway) is found in strictly anaerobic bacteria and archaea (Proteobacteria, Planctomycetes, Spirochaetes, and Euryarchaeota), some of which are methane-forming. A bifunctional enzyme, carbon monoxide dehydrogenase/acetyl-CoA synthase, catalyzes the reactions from CO2 to CO and from CO2 to a methyl group, and then to generate acetyl-CoA. (iii) The 3-hydroxypropionate bicycle is found in some green non-sulphur bacteria of the family Chloroflexaceae. In one complete turn of this bicycle, three molecules of bicarbonate are converted into one molecule of pyruvate. In addition, this bicycle provides the secondary benefit of useful intermediates for biosynthesis: acetyl-CoA, glyoxylate, and succinyl-CoA. (iv) The hydroxypropionate-hydroxybutyrate cycle is found in aerobic Crenarchaeota, Acidianus, Metallosphaera, and Sulfolobales. Some of the intermediates and the carboxylation reactions are the same as in the 3-hydroxypropionate bicycle. One complete turn of this cycle generates two molecules of acetyl-CoA, one of which is reutilized in the the cycle and the other is removed for cell material biosynthesis. (v) The dicarboxylate-hydroxybutyrate cycle was named after its intermediates: succinate (a kind of dicarboxylate) and hydroxybutyrate. This cycle has been found only in Ignicoccus hospitals, a strictly anaerobic hyperthermophilic archaea. Recent genome study suggests that this cycle may exist in Desulfurococcales (to which Ignicoccus belongs) and Thermoproteales (a taxon close to the origin of archaea). The first half of the cycle, from acetyl-CoA to succinate-CoA, corresponds to the reductive citric acid cycle and the latter half of the cycle, from succinate-CoA to two molecules of acetyl-CoA, corresponds to the hydroxypropionate-hydroxybutyrate cycle.

Phosphate acetyltransferase-acetate kinase pathway, acetyl-CoA => acetate (module M00579, complete in this genome)
1) Acetyl-CoA <=> Acetyl phosphate. Acetyl-CoA + Orthophosphate <=> CoA + Acetyl phosphate (R00230, EC 2.3.1.8). Catalysed by phosphate acetyltransferase: Mext_0052.
2) Acetyl phosphate <=> Acetate. ATP + Acetate <=> ADP + Acetyl phosphate (R00315, EC 2.7.2.1). Catalysed by acetate kinase: Mext_0053, Mext_0563, Mext_1136.

Reductive citrate cycle (Arnon-Buchanan cycle) (module M00173, partly present)
1) Acetyl-CoA => Pyruvate. Reaction R01196 or R10866. No gene is listed for this step.
2) Pyruvate => Phosphoenolpyruvate. ATP + Pyruvate + Orthophosphate <=> AMP + Phosphoenolpyruvate + Diphosphate (R00206, EC 2.7.9.1). Catalysed by pyruvate, orthophosphate dikinase: Mext_2891.
3) Phosphoenolpyruvate => Oxaloacetate. Orthophosphate + Oxaloacetate <=> H2O + Phosphoenolpyruvate + CO2 (R00345, EC 4.1.1.31). Catalysed by phosphoenolpyruvate carboxylase: Mext_1801, Mext_4533.
4) Oxaloacetate => (S)-Malate. (S)-Malate + NAD+ <=> Oxaloacetate + NADH + H+ (R00342, EC 1.1.1.37). Catalysed by malate dehydrogenase: Mext_1643.
5) (S)-Malate <=> Fumarate. (S)-Malate <=> Fumarate + H2O (R01082, EC 4.2.1.2). Catalysed by fumarate hydratase, class II: Mext_1449, Mext_2664.
6) Fumarate <=> Succinate. Quinone + Succinate <=> Hydroquinone + Fumarate (R02164, EC 1.3.5.1). Catalysed by succinate dehydrogenase flavoprotein subunit: Mext_3602; succinate dehydrogenase iron-sulfur subunit: Mext_3604; succinate dehydrogenase cytochrome b subunit: Mext_3600; succinate dehydrogenase membrane anchor subunit: Mext_3601.
7) Succinate => Succinyl-CoA. ATP + Succinate + CoA <=> ADP + Orthophosphate + Succinyl-CoA (R00405, EC 6.2.1.5). Catalysed by succinyl-CoA synthetase alpha subunit: Mext_1645; succinyl-CoA synthetase beta subunit: Mext_1644.
8) Succinyl-CoA => 2-Oxoglutarate. Reaction R01197. No gene is listed for this step.
9) 2-Oxoglutarate => Isocitrate. Isocitrate + NADP+ <=> 2-Oxoglutarate + CO2 + NADPH + H+ (R00267, EC 1.1.1.42). Catalysed by isocitrate dehydrogenase: Mext_3141.
10) Isocitrate => cis-Aconitate. Isocitrate <=> cis-Aconitate + H2O (R01900, EC 4.2.1.3). Catalysed by aconitate hydratase: Mext_2637.
11) cis-Aconitate => Citrate. Citrate <=> cis-Aconitate + H2O (R01325, EC 4.2.1.3). Catalysed by aconitate hydratase: Mext_2637.
12) Citrate => (3S)-Citryl-CoA. Reaction R01322. No gene is listed for this step.
13) (3S)-Citryl-CoA => Oxaloacetate + Acetyl-CoA. Reaction R00354. No gene is listed for this step.

Further reactions
Acetyl-CoA => Malonyl-CoA. ATP + Acetyl-CoA + HCO3- <=> ADP + Orthophosphate + Malonyl-CoA (R00742, EC 6.4.1.2). Catalysed by acetyl-CoA carboxylase, biotin carboxylase subunit: Mext_1096; acetyl-CoA carboxylase carboxyl transferase subunit alpha: Mext_4731; acetyl-CoA carboxylase carboxyl transferase subunit beta: Mext_4445; acetyl-CoA carboxylase biotin carboxyl carrier protein: Mext_1095.
(S)-Methylmalonyl-CoA => (R)-Methylmalonyl-CoA. (R)-Methylmalonyl-CoA <=> (S)-Methylmalonyl-CoA (R02765, EC 5.1.99.1). Catalysed by methylmalonyl-CoA/ethylmalonyl-CoA epimerase: Mext_1069.
(R)-Methylmalonyl-CoA <=> Succinyl-CoA (R00833, EC 5.4.99.2). Catalysed by methylmalonyl-CoA mutase: Mext_2388, Mext_4794.
L-Malyl-CoA <=> Acetyl-CoA + Glyoxylate (R00473, EC 4.1.3.24). Catalysed by malyl-CoA/(S)-citramalyl-CoA lyase: Mext_1802, Mext_3917.
Propanoyl-CoA => L-erythro-3-Methylmalyl-CoA. Propanoyl-CoA + Glyoxylate <=> L-erythro-3-Methylmalyl-CoA (R00934, EC 4.1.3.24). Catalysed by malyl-CoA/(S)-citramalyl-CoA lyase: Mext_1802, Mext_3917.
L-erythro-3-Methylmalyl-CoA => 2-Methylfumaryl-CoA. L-erythro-3-Methylmalyl-CoA <=> 2-Methylfumaryl-CoA + H2O (R05076, EC 4.2.1.148). Catalysed by 2-methylfumaryl-CoA hydratase: Mext_3781.
(3S)-Citramalyl-CoA <=> Acetyl-CoA + Pyruvate (R00237, EC 4.1.3.25). Catalysed by malyl-CoA/(S)-citramalyl-CoA lyase: Mext_1802, Mext_3917.
Acetoacetyl-CoA => Acetyl-CoA. 2 Acetyl-CoA <=> CoA + Acetoacetyl-CoA (R00238, EC 2.3.1.9). Catalysed by acetyl-CoA C-acetyltransferase: Mext_3244, Mext_3469.
Formate + Tetrahydrofolate => 10-Formyltetrahydrofolate. Tetrahydrofolate + Formate + ATP <=> ADP + Orthophosphate + 10-Formyltetrahydrofolate (R00943, EC 6.3.4.3). Catalysed by formate--tetrahydrofolate ligase: Mext_0414.
10-Formyltetrahydrofolate => 5,10-Methenyltetrahydrofolate. 5,10-Methenyltetrahydrofolate + H2O <=> 10-Formyltetrahydrofolate + H+ (R01655, EC 3.5.4.9). Catalysed by methenyltetrahydrofolate cyclohydrolase: Mext_1798.
5,10-Methylenetetrahydrofolate => 5-Methyltetrahydrofolate. 5-Methyltetrahydrofolate + NAD+ <=> 5,10-Methylenetetrahydrofolate + NADH + H+ (R07168, EC 1.5.1.54). Catalysed by methylenetetrahydrofolate reductase (NADH): Mext_1600.
Acetate => Acetyl-CoA. ATP + Acetate + CoA <=> AMP + Diphosphate + Acetyl-CoA (R00235, EC 6.2.1.1). Catalysed by acetyl-CoA synthetase: Mext_2562, Mext_4434.

Compounds on the reference map, across all species
CO2; Pyruvate; Acetyl-CoA; 2-Oxoglutarate; Acetate; Oxaloacetate; Succinate; Glyoxylate; Formate; Phosphoenolpyruvate; Malonyl-CoA; Succinyl-CoA; Propanoyl-CoA; Tetrahydrofolate; Fumarate; 5,10-Methylenetetrahydrofolate; (S)-Malate; Citrate; 3-Oxopropanoate; Acetyl phosphate; Succinate semialdehyde; 10-Formyltetrahydrofolate; CO; HCO3-; Isocitrate; Acetoacetyl-CoA; cis-Aconitate; 5-Methyltetrahydrofolate; 5,10-Methenyltetrahydrofolate; (3S)-Citryl-CoA; (S)-Methylmalonyl-CoA; Crotonoyl-CoA; Propenoyl-CoA; 4-Hydroxybutanoic acid; (3S)-Citramalyl-CoA; 3-Hydroxypropanoate; (S)-3-Hydroxybutanoyl-CoA; (R)-Methylmalonyl-CoA; L-Malyl-CoA; 3-Hydroxypropionyl-CoA; L-erythro-3-Methylmalyl-CoA; 2-Methylfumaryl-CoA; 4-Hydroxybutyryl-CoA; 3-Methylfumaryl-CoA

Modules complete in this genome
Phosphate acetyltransferase-acetate kinase pathway, acetyl-CoA => acetate (M00579)

Related pathways
Carbon fixation by Calvin cycle
